Pathway: beta-Lactam resistance - Cellulomonas sp. ATA003
KEGG pathway cela01501
Organism: Cellulomonas sp. ATA003 (Prokaryotes > Bacteria > Actinomycetota > Cellulomonas)
Derived from the reference map by orthology, which does not show that the pathway is active here.
Only part of this genome's gene assignments is listed here.
Class: Human Diseases > Drug resistance: antimicrobial

[Interactions and regulation (reference wiring, genes placed by orthology)]
bla inhibits beta-Lactam antibiotics.

[Genes]
bla (REH70_16030): beta-lactamase class A [K17836; EC 3.5.2.6]
